Carbon fixation in photosynthetic organisms in Bifidobacterium margollesii
Subsystem of 2020964.0 (lanl/friendlyNets), a genome-scale metabolic model of Bifidobacterium margollesii. It holds 4 reactions and 5 genes.
The model file names no subsystems; reactions are grouped by the subsystem or pathway that their identifiers have in BiGG, VMH, KEGG or MetaCyc, so a group may be only a fragment of its pathway.

1. Sedoheptulose 1,7-bisphosphate D-glyceraldehyde-3-phosphate-lyase (rxn01334_c0), EC 4.1.2.-, 4.1.2.13
   Sedoheptulose 1,7-bisphosphate <-> D-Erythrose4-phosphate + Glycerone-phosphate  (cytosol)
   Genes: WP_165782736.1

2. D-Fructose 6-phosphate:D-glyceraldehyde-3-phosphate glycolaldehyde transferase (rxn00785_c0), EC 2.2.1.1
   D-fructose-6-phosphate + Glyceraldehyde3-phosphate <-> D-Xylulose5-phosphate + D-Erythrose4-phosphate  (cytosol)
   Genes: WP_101617997.1 or WP_101616619.1

3. D-fructose-6-phosphate D-erythrose-4-phosphate-lyase (adding phosphate; acetyl-phosphate-forming) (rxn00548_c0), EC 4.1.2.22
   Phosphate + D-fructose-6-phosphate -> H2O + Acetylphosphate + D-Erythrose4-phosphate  (cytosol)
   Genes: WP_101618193.1 or WP_101618027.1

4. D-fructose-6-phosphate D-erythrose-4-phosphate-lyase (adding phosphate, acetyl-phosphate-forming) (rxn15060_c0), EC 4.1.2.22
   6-O-phosphonato-beta-D-fructofuranose + Phosphate -> H2O + Acetylphosphate + D-Erythrose4-phosphate  (cytosol)